iJN678 (mtefagh/sparseQFCA.jl): Pentose phosphate pathway
Organism: an organism or community that the file does not name
10 reactions and 27 genes.
The model file names no subsystems; reactions are grouped by the subsystem or pathway that their identifiers have in BiGG, VMH, KEGG or MetaCyc, so a group may be only a fragment of its pathway.

1. Ribose-5-phosphate isomerase (RPI), EC 5.3.1.6
   Alpha-D-Ribose 5-phosphate <-> D-Ribulose 5-phosphate  (cytosol)
   Genes: rpiB

2. Ribulose 5-phosphate 3-epimerase (RPE), EC 5.1.3.1
   D-Ribulose 5-phosphate <-> D-Xylulose 5-phosphate  (cytosol)
   Genes: cfxE

3. Transketolase (TKT1), EC 2.2.1.1
   Alpha-D-Ribose 5-phosphate + D-Xylulose 5-phosphate <-> Glyceraldehyde 3-phosphate + Sedoheptulose 7-phosphate  (cytosol)
   Genes: tktA

4. Transketolase (TKT2), EC 2.2.1.1
   D-Erythrose 4-phosphate + D-Xylulose 5-phosphate <-> D-Fructose 6-phosphate + Glyceraldehyde 3-phosphate  (cytosol)
   Genes: tktA

5. Beta-D-Glucose-6-phosphate NADP+ 1-oxoreductase (G6PBDH), EC 1.1.1.363, 1.1.1.49
   1.76681e-16 ATP C10H12N5O13P3 [cytosol] + D-Fructose 6-phosphate [cytosol] + 5.20032 H2O [cytosol] + 9.23056 H+ [cytosol] + NADP+ [cytosol] + 0.0425209 D-Ribulose 1,5-bisphosphate [cytosol] + 5.1578 Urea CH4N2O [cytosol] + 1.76681e-16 Zinc [cytosol] -> 0.0850418 3-Phospho-D-glycerate [cytosol] + 6-phospho-D-glucono-1,5-lactone [cytosol] + 1.76681e-16 ADP C10H12N5O10P2 [cytosol] + 5.11528 CO2 [cytosol] + NADPH [cytosol] + 10.3156 Ammonium [cytosol] + 1.76681e-16 Phosphate [cytosol] + 1.76681e-16 Zinc [periplasm]
   Genes: zwf and pgi and rbcL and rbcS and ureA and ureB and ureC and ureD and ureE and ureF and ureG and slr0798

6. Sedoheptulose 1,7-bisphosphate D-glyceraldehyde-3-phosphate-lyase (FBA3), EC 4.1.2, 4.1.2.13
   3.93135 2-Hydroxy-3-oxopropanoate [cytosol] + 2.86273e-13 ATP C10H12N5O13P3 [cytosol] + 10.2003 H2O [cytosol] + 43.7398 H+ [cytosol] + 3.93135 NADH [cytosol] + 19.5778 NADPH [cytosol] + 5.45697e-12 Plastoquinone [thylakoid lumen] + 1.03068 5-Phospho-alpha-D-ribose 1-diphosphate [cytosol] + 0.0425209 D-Ribulose 1,5-bisphosphate [cytosol] + Sedoheptulose 1,7-bisphosphate [cytosol] + 5.45697e-12 Succinate [cytosol] + 19.5778 Oxidized thioredoxin [cytosol] + 1.03068 Uracil [cytosol] + 10.1578 Urea CH4N2O [cytosol] + 2.86269e-13 Zinc [periplasm] <-> 0.0850418 3-Phospho-D-glycerate [cytosol] + 2.86273e-13 ADP C10H12N5O10P2 [cytosol] + 10.1153 CO2 [cytosol] + Dihydroxyacetone phosphate [cytosol] + D-Erythrose 4-phosphate [cytosol] + 5.45697e-12 Fumarate [cytosol] + 3.93135 (R)-Glycerate [cytosol] + 3.93135 NAD+ [cytosol] + 19.5778 NADP+ [cytosol] + 20.3156 Ammonium [cytosol] + 2.86273e-13 Phosphate [cytosol] + 1.03068 Diphosphate [cytosol] + 5.45697e-12 Plastoquinol [thylakoid lumen] + 19.5778 Reduced thioredoxin [cytosol] + 1.03068 UMP C9H11N2O9P [cytosol] + 2.86269e-13 Zinc [cytosol]
   Genes: fda and rbcL and rbcS and frdA and sdhB and slr0600 and mmsB and upp and ureA and ureB and ureC and ureD and ureE and ureF and ureG and slr0798 and slr2044 and slr2045 and zntC

7. Transaldolase (TALA), EC 2.2.1.2
   Glyceraldehyde 3-phosphate + Sedoheptulose 7-phosphate <-> D-Erythrose 4-phosphate + D-Fructose 6-phosphate  (cytosol)
   Genes: talB

8. Glucose 6-phosphate dehydrogenase (G6PDH2r), EC 1.1.1.363, 1.1.1.49
   1.0429 ATP C10H12N5O13P3 [cytosol] + 1.47532 CO2 [cytosol] + D-Glucose 6-phosphate [cytosol] + 2.51822 H2O [cytosol] + NADP+ [cytosol] + 1.47532 D-Ribulose 1,5-bisphosphate [cytosol] + 2.84217e-13 Urea CH4N2O [cytosol] + 1.0429 Zinc [cytosol] -> 2.95065 3-Phospho-D-glycerate [cytosol] + 6-phospho-D-glucono-1,5-lactone [cytosol] + 1.0429 ADP C10H12N5O10P2 [cytosol] + 4.99355 H+ [cytosol] + NADPH [cytosol] + 5.68434e-13 Ammonium [cytosol] + 1.0429 Phosphate [cytosol] + 1.0429 Zinc [periplasm]
   Genes: zwf and rbcL and rbcS and ureA and ureB and ureC and ureD and ureE and ureF and ureG and slr0798

9. Phosphofructokinase (s7p) (PFK_3), EC 2.7.1, 2.7.1.11
   ATP C10H12N5O13P3 + Sedoheptulose 7-phosphate -> ADP C10H12N5O10P2 + H+ + Sedoheptulose 1,7-bisphosphate  (cytosol)
   Genes: pfkA

10. Sedoheptulose-bisphosphatase (SBP), EC 3.1.3.11, 3.1.3.37
   H2O + Sedoheptulose 1,7-bisphosphate -> Phosphate + Sedoheptulose 7-phosphate  (cytosol)
   Genes: glpX

Genes: glpX, rpiB, cfxE, zwf, rbcL, rbcS, ureA, ureB, ureC, ureD, ureE, ureF, ureG, slr0798, pfkA, tktA, fda, frdA, sdhB, slr0600, mmsB, upp, slr2044, slr2045, zntC, pgi, talB